glyoxylate cycle in Klebsiella pneumoniae subsp. pneumoniae HS11286
Subsystem of Klebsiella_pneumoniae_subsp._pneumoniae_HS11286_Metacyc (JunGeng/Microbiota-D3), a genome-scale metabolic model of Klebsiella pneumoniae subsp. pneumoniae HS11286. It holds 6 reactions and 7 genes.

reaction | equation | compartment | EC | gene rule | PMID
isocitrate lyase | D-threo-isocitrate <-> glyoxylate + succinate | system | 4.1.3.1 | KPHS_02300 [YP_005224530.1] | -
malate synthase;malate synthase G;Malate synthase G GlcB;malate synthase A | acetyl-CoA + glyoxylate + H2O -> coenzyme A + (S)-malate + H+ | system | 2.3.3.9 | KPHS_02290 [YP_005224529.1] | -
malate dehydrogenase;malate dehydrogenase (NAD-linked);malate dehydrogenase (NAD) | (S)-malate + NAD+ <-> NADH + oxaloacetate + H+ | system | 1.1.1.37 | KPHS_47750 [YP_005229075.1] | -
citrate synthase | acetyl-CoA + oxaloacetate + H2O -> citrate + coenzyme A + H+ | system | 2.3.3.16, 2.3.3.1 | KPHS_12970 [YP_005225597.1] or KPHS_15630 [YP_005225863.1] | -
citrate hydro-lyase;citrate dehydratase;citrate hydro-lyase (cis-aconitate-forming);aconitase;aconitate hydratase;Cytoplasmic aconitate hydratase | citrate <-> cis-aconitate + H2O | system | - | KPHS_08450 [YP_005225145.1] or KPHS_21790 [YP_005226479.1] | -
D-threo-isocitrate hydro-lyase (cis-aconitate-forming);aconitate hydratase;aconitase | cis-aconitate + H2O <-> D-threo-isocitrate | system | - | KPHS_21790 [YP_005226479.1] | -

Genes: KPHS_02300, KPHS_12970, KPHS_15630, KPHS_21790, KPHS_08450, KPHS_02290, KPHS_47750